Reactions with no subsystem in Burkholderia cenocepacia H111
Subsystem of AGORA2 Burkholderia cenocepacia H111, a genome-scale metabolic model of Burkholderia cenocepacia H111, version 2.01. It holds 33 reactions and 31 genes.

1. ATP synthase (four protons for one ATP), periplasmatic
   ADP [cytosol] + 4 H+ [periplasm] + phosphate [cytosol] => ATP [cytosol] + H2O [cytosol] + 3 H+ [cytosol]

2. cytochrome-c oxidase (2 protons), EC 1.9.3.1
   2 Ferrocytochrome C + 2 H+ + 0.5 O2 => 2 Ferricytochrome c + H2O  (cytosol)
   Genes: (I35_RS14585 or I35_RS32665) or (I35_RS14580 or I35_RS32675 or I35_RS32670) or (I35_RS14560 or I35_RS32670 or I35_RS32675) or WP_006499046.1

3. cytochrome-c oxidase (H+/e- = 2), periplasmatic
   2 Ferrocytochrome C [cytosol] + 6 H+ [cytosol] + 0.5 O2 [cytosol] => 2 Ferricytochrome c [cytosol] + H2O [cytosol] + 4 H+ [periplasm]

4. cytochrome oxidase bd (ubiquinol-8: 2 protons), periplasmatic
   2 H+ [cytosol] + 0.5 O2 [cytosol] + Ubiquinol-8 [cytosol] => H2O [cytosol] + 2 H+ [periplasm] + Ubiquinone-8 [cytosol]

5. formate dehydrogenase (quinone-8: 2 protons), periplasmatic
   Formate [cytosol] + 3 H+ [cytosol] + Ubiquinone-8 [cytosol] => CO2 [cytosol] + 2 H+ [periplasm] + Ubiquinol-8 [cytosol]

6. FMNH2-dependent monooxygenase, EC 1.14.14.5
   Reduced FMN + Isethionic acid + O2 => FMN + glycolaldehyde + H2O + H+ + Sulfite  (cytosol)
   Genes: ssuD or WP_006482993.1 or I35_RS07315 or I35_RS23545 or I35_RS18825 or WL90_RS28650 or WP_006494954.1 or I35_RS22665

7. FMNH2-dependent monooxygenase (methanesulfonate), EC 1.14.14.34, 1.14.14.5, 1.14.14.
   Reduced FMN + methanesulfonate + O2 => formaldehyde + FMN + H2O + H+ + Sulfite  (cytosol)
   Genes: I35_RS07315 or I35_RS23545 or I35_RS18825 or WL90_RS28650 or ssuD or WP_006482993.1 or WP_006494954.1 or I35_RS22665

8. FMNH2-dependent monooxygenase (ethanesulfonate)
   ethanesulfonate + Reduced FMN + O2 => Acetaldehyde + FMN + H2O + H+ + Sulfite  (cytosol)
   Genes: WP_006482993.1 or ssuD or WL90_RS28650 or I35_RS23545 or I35_RS18825 or I35_RS07315 or I35_RS22665 or WP_006494954.1

9. FMNH2-dependent monooxygenase (butanesulfonate), EC 1.14.14.5
   butanesulfonate + Reduced FMN + O2 => Butanal + FMN + H2O + H+ + Sulfite  (cytosol)
   Genes: I35_RS22665 or WP_006494954.1 or WP_006482993.1 or ssuD or I35_RS23545 or I35_RS18825 or WL90_RS28650 or I35_RS07315

10. FMN-dependent monooxygenase (hexanesulfonate)
   Reduced FMN + hexanesulfonate + O2 => FMN + H2O + H+ + hexanal + Sulfite  (cytosol)
   Genes: WP_006494954.1 or I35_RS22665 or ssuD or WP_006482993.1 or I35_RS07315 or I35_RS23545 or WL90_RS28650 or I35_RS18825

11. FMNH2-dependent monooxygenase (sulfoacetate)
   Reduced FMN + O2 + sulfoacetate => FMN + glyoxylate + H2O + H+ + Sulfite  (cytosol)
   Genes: WP_006494954.1 or I35_RS22665 or ssuD or WP_006482993.1 or I35_RS07315 or I35_RS23545 or I35_RS18825 or WL90_RS28650

12. Fe2 NAD oxidoreductase
   2 Fe2+ + H+ + NAD+ <=> 2 Fe3+ + NADH  (cytosol)
   Genes: I35_RS02980

13. bio1
   0.0030965 10-Formyltetrahydrofolate + 0.0030965 2-Demethylmenaquinone 8 + 0.0030965 5-Methyltetrahydrofolate + 0.0030965 acyl carrier protein + 0.025011 Peptidoglycan polymer (n subunits) + 0.0030965 Adenosylcobalamin + 0.42793 L-alanine + 0.0030965 S-Adenosyl-L-methionine + 0.2467 L-arginine + 0.20083 L-asparagine + 0.20083 L-aspartate + 40.1102 ATP + 0.0030965 calcium(2+) + 0.0030965 Chloride + 0.010648 cardiolipin (tetraoctadecanoyl, n-C18:0) + 0.010648 cardiolipin (14-methyl-hexadecanoyl, anteiso-C17) + 0.010648 cardiolipin (15-methyl-hexadecanoyl, iso-C17) + 0.0030965 CoA + 0.0030965 Co2+ + 0.025011 core oligosaccharide lipid A + 0.084104 CTP + 0.0030965 Cu2+ + 0.076147 L-cysteine + 0.010476 dATP + 0.02156 dCTP + 0.02156 dGTP + DNA replication + 0.02504 dTDP-L-rhamnose + 0.010476 dTTP + 0.0030965 FAD + 0.0030965 Fe2+ + 0.0030965 Fe3+ + 0.21909 L-glutamine + 0.21909 L-glutamate + 0.50987 Glycine + 0.0030965 Reduced glutathione + 0.13541 GTP + 35.5403 H2O + 0.079264 L-histidine + 0.2418 L-isoleucine + 0.0030965 potassium + 0.02504 KDO(2)-lipid IV(A) with laurate + 0.37539 L-leucine + 0.28544 L-lysine + 0.1278 L-methionine + 0.0030965 magnesium + 0.0030965 Mn2+ + 0.0030965 Menaquinone 8 + 0.0030965 NAD+ + 0.0030965 NADP+ + 0.010648 phosphatidylethanolamine (dioctadecanoyl, n-C18:0) + 0.010648 Phosphatidylethanolamine (14-methyl-hexadecanoyl, anteiso-C17) + 0.010648 Phosphatidylethanolamine (15-methyl-hexadecanoyl, iso-C17) + 0.010648 Phosphatidylglycerol (dioctadecanoyl, n-C18:0) + 0.010648 Phosphatidylglycerol (14-methyl-hexadecanoyl, anteiso-C17) + 0.010648 Phosphatidylglycerol (15-methyl-hexadecanoyl, iso-C17) + 0.15452 L-phenylalanine + 0.0030965 Protoheme + 0.18435 L-proline + Protein biosynthesis + 0.0030965 Putrescine + 0.0030965 Pyridoxal 5-phosphate + 0.0030965 Ubiquinone-8 + 0.0030965 Riboflavin + RNA transcription + 0.17946 L-serine + 0.0030965 Siroheme + 0.0030965 sulfate + 0.0030965 Spermidine + 0.0030965 5,6,7,8-Tetrahydrofolate + 0.0030965 Thiamine diphosphate + 0.21107 L-threonine + 0.047202 L-tryptophan + 0.12068 L-tyrosine + 0.025011 Undecaprenyl diphosphate + 0.090832 UTP + 0.35223 L-valine + 0.0030965 Zinc => 0.025011 Peptidoglycan polymer (n-1 subunits) + 40 ADP + 0.0030965 apoprotein + Produced biomass + 0.0030965 Cobinamide + 0.0030965 5,6-Dimethylbenzimidazole + 40 H+ + 39.9969 phosphate + 0.48459 Diphosphate  (cytosol)

14. flavin reductase (NAD), EC 1.5.1.36, 1.5.1.41
   H+ + NADH + Riboflavin => NAD+ + Reduced riboflavin  (cytosol)
   Genes: I35_RS10715

15. ferredoxin oxidoreductase, EC 1.18.1.2
   Reduced ferredoxin + NADP+ <=> Oxidized ferredoxin + H+ + NADPH  (cytosol)
   Genes: I35_RS15635 or WL90_RS15970

16. hydrogenase (ubiquinone-8: 2 protons), periplasmatic
   Hydrogen [cytosol] + 2 H+ [cytosol] + Ubiquinone-8 [cytosol] => 2 H+ [periplasm] + Ubiquinol-8 [cytosol]

17. NADH dehydrogenase (ubiquinone-8 ), EC 1.6.5.3
   H+ + NADH + Ubiquinone-8 => NAD+ + Ubiquinol-8  (cytosol)
   Genes: I35_RS17300 or I35_RS17000 or I35_RS20600 or I35_RS25305

18. NADH dehydrogenase (ubiquinone-8 & 3.5 protons), periplasmatic
   4.5 H+ [cytosol] + NADH [cytosol] + Ubiquinone-8 [cytosol] => 3.5 H+ [periplasm] + NAD+ [cytosol] + Ubiquinol-8 [cytosol]

19. nitrite Reductase (NADH), EC 1.7.1.15
   5 H+ + 3 NADH + Nitrite => 2 H2O + 3 NAD+ + Ammonium  (cytosol)
   Genes: 1055524.3.837_49.peg or 1055524.3.838_52.peg

20. Nitrite reductase (NADP), EC 1.7.1.4
   5 H+ + 3 NADPH + Nitrite => 2 H2O + 3 NADP+ + Ammonium  (cytosol)
   Genes: 1055524.3.837_49.peg or 1055524.3.838_52.peg

21. sn-glycerol 3-phosphate:quinone oxidoreductase
   Glycerol 3-phosphate + Chinone <=> Dihydroxyacetone phosphate + Hydroquinone  (cytosol)
   Genes: WP_006484470.1 or I35_RS21235 or I35_RS19325

22. Cytochrome oxidase, proton pump (Menaquinol), periplasmatic
   4 H+ [cytosol] + Menaquinol 8 [cytosol] + 0.5 O2 [cytosol] => H2O [cytosol] + 4 H+ [periplasm] + Menaquinone 8 [cytosol]

23. NADH dehydrogenase (menaquinone-8 & 0 protons), EC 1.6.5.3
   H+ + Menaquinone 8 + NADH => Menaquinol 8 + NAD+  (cytosol)
   Genes: I35_RS17300 or I35_RS17000 or I35_RS20600 or I35_RS25305

24. cytochrome oxidase bd (menaquinol-8: 2 protons), periplasmatic
   2 H+ [cytosol] + Menaquinol 8 [cytosol] + 0.5 O2 [cytosol] => H2O [cytosol] + 2 H+ [periplasm] + Menaquinone 8 [cytosol]

25. NADH dehydrogenase (menaquinone-8 & 2 protons), periplasmatic
   3 H+ [cytosol] + Menaquinone 8 [cytosol] + NADH [cytosol] => 2 H+ [periplasm] + Menaquinol 8 [cytosol] + NAD+ [cytosol]

26. Dimethyl sulfoxide reductase (Menaquinol 8), EC 1.8.5.3
   Dimethyl sulfoxide + Menaquinol 8 => Dimethyl sulfide + H2O + Menaquinone 8  (cytosol)
   Genes: I35_RS21580 and I35_RS21585 and I35_RS21590

27. Dimethyl sulfoxide reductase (Menaquinol), periplasmatic
   Dimethyl sulfoxide [periplasm] + Menaquinol 8 [cytosol] => Dimethyl sulfide [periplasm] + H2O [periplasm] + Menaquinone 8 [cytosol]

28. Trimethylamine N-oxide reductase (menaquinol 8), EC 1.6.6.9
   H+ + Menaquinol 8 + Trimethylamine N-oxide => H2O + Menaquinone 8 + trimethylamine  (cytosol)
   Genes: I35_RS21590 and I35_RS21580 and I35_RS21585

29. Dimethyl sulfoxide reductase (Demethylmenaquinol 8), EC 1.8.5.3
   2-Demethylmenaquinol 8 + Dimethyl sulfoxide => 2-Demethylmenaquinone 8 + Dimethyl sulfide + H2O  (cytosol)
   Genes: I35_RS21590 and I35_RS21580 and I35_RS21585

30. NADH dehydrogenase (demethylmenaquinone-8 & 2.8 protons), periplasmatic
   2-Demethylmenaquinone 8 [cytosol] + 3.8 H+ [cytosol] + NADH [cytosol] => 2-Demethylmenaquinol 8 [cytosol] + 2.8 H+ [periplasm] + NAD+ [cytosol]

31. Dimethyl sulfoxide reductase (2-demethylmenaquinone), periplasmatic
   2-Demethylmenaquinol 8 [cytosol] + Dimethyl sulfoxide [periplasm] => 2-Demethylmenaquinone 8 [cytosol] + Dimethyl sulfide [periplasm] + H2O [periplasm]

32. NADH dehydrogenase (demethylmenaquinone-8 & 0 protons), EC 1.6.5.3
   2-Demethylmenaquinone 8 + H+ + NADH => 2-Demethylmenaquinol 8 + NAD+  (cytosol)
   Genes: I35_RS25305 or I35_RS20600 or I35_RS17000 or I35_RS17300

33. Trimethylamine N-oxide reductase (demethylmenaquinol 8), EC 1.6.6.9
   2-Demethylmenaquinol 8 + H+ + Trimethylamine N-oxide => 2-Demethylmenaquinone 8 + H2O + trimethylamine  (cytosol)
   Genes: I35_RS21590 and I35_RS21580 and I35_RS21585

Genes: I35_RS14585, I35_RS32665, I35_RS14580, I35_RS32675, I35_RS32670, I35_RS14560, WP_006499046.1, I35_RS21580, I35_RS21585, I35_RS21590, ssuD, WP_006482993.1, I35_RS07315, I35_RS23545, I35_RS18825, WL90_RS28650, WP_006494954.1, I35_RS22665, I35_RS02980, I35_RS10715, I35_RS15635, WL90_RS15970, I35_RS17300, I35_RS17000, I35_RS20600, I35_RS25305, 1055524.3.837_49.peg, 1055524.3.838_52.peg, WP_006484470.1, I35_RS21235, I35_RS19325